Amino Acid Metabolism in an organism or community that the file does not name
Subsystem of lane122s000517_bin.2.s (franciscozorrilla/soil_auxo), a genome-scale metabolic model of an organism or community that the file does not name. It holds 4 reactions and 2 genes.
The model file names no subsystems; reactions are grouped by the subsystem or pathway that their identifiers have in BiGG, VMH, KEGG or MetaCyc, so a group may be only a fragment of its pathway.

reaction | equation | compartment | EC | gene rule | PMID
ACLS_b: Acetolactate synthase | (S)-2-Acetolactate + Thiamine diphosphate ⇌ Hydroxy ethyl Thiamin diphosphate + Pyruvate | cytosol | 2.2.1.6 | - | -
ACSERHS: O3-Acetyl-L-serine acetate-lyase (adding hydrogen sulfide) | O-Acetyl-L-serine + Reduced thioredoxin + Thiosulfate → Acetate + L-Cysteine + Sulfite + Oxidized thioredoxin + H+ | cytosol | - | - | -
ALAD_L: L-alanine dehydrogenase | L-Alanine + H2O + NAD+ → H+ + NADH + Ammonium + Pyruvate | cytosol | 1.4.1.1 | NODE_1_length_1116566_cov_69_660755_577 | -
ORNTAC: Ornithine transacetylase | N2-Acetyl-L-ornithine + L-Glutamate ⇌ N-Acetyl-L-glutamate + Ornithine | cytosol | 2.3.1.35 | NODE_5_length_259287_cov_74_173797_69 | -

Genes: NODE_1_length_1116566_cov_69_660755_577, NODE_5_length_259287_cov_74_173797_69